EMBL GEMs Ardenticatena maritima 110S: Valine, leucine and isoleucine degradation
Organism: Ardenticatena maritima 110S
7 reactions and 6 genes.
The model file names no subsystems; reactions are grouped by the subsystem or pathway that their identifiers have in BiGG, VMH, KEGG or MetaCyc, so a group may be only a fragment of its pathway.

reaction | equation | compartment | EC | gene rule | PMID
3-hydroxyacyl-CoA dehydratase (3-hydroxyisobutyryl-CoA) (mitochondria) | H2O + 2-Methylprop-2-enoyl-CoA → (S)-3-Hydroxyisobutyryl-CoA | cytosol | 4.2.1.17 | - | -
2 Methylprop 2 enoyl CoA  2 Methylbut 2 enoyl CoA | H2O + Trans-2-Methylbut-2-enoyl-CoA ⇌ (S)-3-Hydroxy-2-methylbutyryl-CoA | cytosol | 4.2.1.17 | - | -
3 hydroxyacyl CoA dehydrogenase  2 Methylacetoacetyl CoA | NAD+ + (S)-3-Hydroxy-2-methylbutyryl-CoA ⇌ H+ + NADH + 2-Methyl-3-acetoacetyl-CoA | cytosol | 1.1.1.35 | WP_054494299.1 | -
2-Methylacetyl-CoA thiolase | CoA + 2-Methyl-3-acetoacetyl-CoA → Acetyl-CoA + Propanoyl-CoA | cytosol | 2.3.1.9 | WP_054492156.1 | -
2-oxoisovalerate dehydrogenase (acylating; 4-methyl-2-oxopentaoate) | 4-Methyl-2-oxopentanoate + CoA + NAD+ → CO2 + NADH + Isovaleryl-CoA | cytosol | 1.2.1.25 | WP_054492027.1 and WP_054492028.1 and WP_054492029.1 and WP_082374228.1 | -
2-oxoisovalerate dehydrogenase (acylating; 3-methyl-2-oxobutanoate) | 3-Methyl-2-oxobutanoate + CoA + NAD+ → CO2 + NADH + Isobutyryl-CoA | cytosol | 1.2.1.25 | WP_054492027.1 and WP_054492028.1 and WP_054492029.1 and WP_082374228.1 | -
2-oxoisovalerate dehydrogenase (acylating; 3-methyl-2-oxopentanoate) | (S)-3-Methyl-2-oxopentanoate + CoA + NAD+ → CO2 + NADH + 2-Methylbutanoyl-CoA | cytosol | 1.2.1.25 | WP_054492027.1 and WP_054492028.1 and WP_054492029.1 and WP_082374228.1 | -